Model Exported from COBRA Toolbox (emilpaulitz/PCM): MetaCyc:thiazole component of thiamine diphosphate biosynthesis III
Organism: Arabidopsis thaliana
3 reactions and 1 gene.

1. NAD+:glycine ADP-D-ribosyltransferase (dehydroalanine-producing) (R10685), EC 2.4.2.60
   NAD+ + Glycine + H+, proton + [Protein]-L-cysteine -> 3 H2O, water + ADP-5-ethyl-4-methylthiazole-2-carboxylate + Nicotinamide + [Protein]-dehydroalanine  (chloroplast)
   Genes: THI1 [At5g54770]
   KEGG R10685; MetaNetX MNXR139808

2. R10711
   H2O, water + ADP-5-ethyl-4-methylthiazole-2-carboxylate <-> Adenosine 5-monophosphate + 2 H+, proton + 2-(2-Carboxy-4-methylthiazol-5-yl)ethyl phosphate  (chloroplast)
   Genes: THI1 [At5g54770]
   KEGG R10711; MetaNetX MNXR139812

3. unknown reaction; added to make thiamine phostphate biosynthesis possible (protCysRec_h)
   H+, proton + Hydrosulfide + [Protein]-dehydroalanine -> [Protein]-L-cysteine  (chloroplast)